Cardiolipin Biosynthesis CL(a-13:0/18:2(9Z,11Z)/a-25:0/a-13:0) (SMP0043412, PW044316)

Organism: Homo sapiens
Category: Disease

Reactions and transport:
1. NADH + Dihydroxyacetone phosphate + Hydrogen Ion => NAD + Glycerol 3-phosphate; catalysed by Glycerol-3-phosphate dehydrogenase [NAD(+)], cytoplasmic (GPD1)
2. Anteisotridecanoyl-CoA + Glycerol 3-phosphate => Coenzyme A + LPA(a-13:0/0:0); catalysed by Glycerol-3-phosphate acyltransferase 1, mitochondrial (GPAM)
3. LPA(a-13:0/0:0) + (9Z,11Z)-Octadecadienoyl-CoA => Coenzyme A + PA(a-13:0/18:2(9Z,11Z)); catalysed by 1-acyl-sn-glycerol-3-phosphate acyltransferase epsilon (AGPAT5)
4. Cytidine triphosphate + PA(a-13:0/18:2(9Z,11Z)) => CDP-DG(a-13:0/18:2(9Z,11Z)) + Pyrophosphate; catalysed by Phosphatidate cytidylyltransferase 2 (CDS2); EC 2.7.7.41
5. CDP-DG(a-13:0/18:2(9Z,11Z)) + Glycerol 3-phosphate => Cytidine monophosphate + PGP(a-13:0/18:2(9Z,11Z)); catalysed by CDP-diacylglycerol--glycerol-3-phosphate 3-phosphatidyltransferase, mitochondrial (PGS1); EC 2.7.8.5
6. Water + PGP(a-13:0/18:2(9Z,11Z)) => PG(a-13:0/18:2(9Z,11Z)) + Phosphate; catalysed by Phosphatidylglycerophosphatase and protein-tyrosine phosphatase 1 (PTPMT1)
7. PG(a-13:0/18:2(9Z,11Z)) + CDP-DG(a-25:0/a-13:0) => Cytidine monophosphate + CL(a-13:0/18:2(9Z,11Z)/a-25:0/a-13:0); catalysed by Cardiolipin synthase (CRLS1)

Linked pathways:
Glycolysis via Dihydroxyacetone phosphate

Proteins:
Phosphatidate cytidylyltransferase 2 (CDS2, O95674); Cardiolipin synthase (CRLS1, Q9UJA2); CDP-diacylglycerol--glycerol-3-phosphate 3-phosphatidyltransferase, mitochondrial (PGS1, Q32NB8); Glycerol-3-phosphate acyltransferase 1, mitochondrial (GPAM, Q9HCL2); Glycerol-3-phosphate dehydrogenase [NAD(+)], cytoplasmic (GPD1, P21695); Phosphatidylglycerophosphatase and protein-tyrosine phosphatase 1 (PTPMT1, Q8WUK0); 1-acyl-sn-glycerol-3-phosphate acyltransferase epsilon (AGPAT5, Q9NUQ2)

Metabolites:
(9Z,11Z)-Octadecadienoyl-CoA; Anteisotridecanoyl-CoA; CDP-DG(a-13:0/18:2(9Z,11Z)); CDP-DG(a-25:0/a-13:0); CL(a-13:0/18:2(9Z,11Z)/a-25:0/a-13:0); Coenzyme A; Cytidine monophosphate; Cytidine triphosphate; Dihydroxyacetone phosphate; Glycerol 3-phosphate; Hydrogen Ion; LPA(a-13:0/0:0); NAD; NADH; PA(a-13:0/18:2(9Z,11Z)); PG(a-13:0/18:2(9Z,11Z)); PGP(a-13:0/18:2(9Z,11Z)); Phosphate; Pyrophosphate; Water

Description:
Cardiolipin (CL) is an important component of the inner mitochondrial membrane where it constitutes about 20% of the total lipid composition. It is essential for the optimal function of numerous enzymes that are involved in mitochondrial energy metabolism. (Wikipedia) Cardiolipin biosynthesis occurs mainly in the mitochondria, but there also exists an alternative synthesis route for CDP-diacylglycerol that takes place in the endoplasmic reticulum. This second route may supplement this pathway. All membrane-localized enzymes are coloured dark green in the image. First, dihydroxyacetone phosphate (or glycerone phosphate) from glycolysis is used by the cytosolic enzyme glycerol-3-phosphate dehydrogenase [NAD(+)] to synthesize sn-glycerol 3-phosphate. Second, the mitochondrial outer membrane enzyme glycerol-3-phosphate acyltransferase esterifies an acyl-group to the sn-1 position of sn-glycerol 3-phosphate to form 1-acyl-sn-glycerol 3-phosphate (lysophosphatidic acid or LPA). Third, the enzyme 1-acyl-sn-glycerol-3-phosphate acyltransferase converts LPA into phosphatidic acid (PA or 1,2-diacyl-sn-glycerol 3-phosphate) by esterifying an acyl-group to the sn-2 position of the glycerol backbone. PA is then transferred to the inner mitochondrial membrane to continue cardiolipin synthesis. Fourth, magnesium-dependent phosphatidate cytidylyltransferase catalyzes the conversion of PA into CDP-diacylglycerol. Fifth, CDP-diacylglycerol--glycerol-3-phosphate 3-phosphatidyltransferase synthesizes phosphatidylglycerophosphate (PGP). Sixth, phosphatidylglycerophosphatase and protein-tyrosine phosphatase dephosphorylates PGP to form phosphatidylglycerol (PG). Last, cardiolipin synthase catalyzes the synthesis of cardiolipin by transferring a phosphatidyl group from a second CDP-diacylglycerol to PG. It requires a divalent metal cation cofactor. Newly synthesized cardiolipins undergo remodeling, a process carried out by the enzyme tafazzin. A mutated tafazzin gene disrupts this post-synthetic remodeling and causes Barth syndrome (BTHS), an X-linked human disease (PMID: 16973164). BTHS patients seem to lack acyl specificity and consequently, many potential cardiolipin species can exist (PMID: 16226238).

References:
PMID 16678169, PMID 21173190, PMID 22409430, PMID 18238778, PMID 16460752, PMID 24549054, PMID 7772607, PMID 14702039, PMID 17974005